Path2Models BMID000000142201: Novobiocin biosynthesis
Organism: Thioflavicoccus mobilis 8321
2 reactions and 4 genes.
The model assigns no subsystems; reactions are grouped by the KEGG pathway of their KEGG reaction, so a group may be only a fragment of its pathway. Arrows are two-way because the pipeline did not curate directions.

1. L-tyrosine:2-oxoglutarate aminotransferase (MNXR32524_i), EC 2.6.1.1, 2.6.1.5, 2.6.1.57, 2.6.1.9
   2-oxoglutarate + L-tyrosine zwitterion <=> 3-(4-hydroxyphenyl)pyruvate + L-glutamate  (intracellular)
   Genes: Thimo_1818 or Thimo_1303 or Thimo_2747

2. Prephenate:NAD+ oxidoreductase(decarboxylating) (MNXR4402_i), EC 1.3.1.12, 1.3.1.43, 1.3.1.52
   prephenate + NAD(+) <=> NADH(2-) + CO(2) + 3-(4-hydroxyphenyl)pyruvate  (intracellular)
   Genes: Thimo_1304